Phenylalanine metabolism in Malus domestica
Subsystem of Malus_domestica_SEED_model (dengxiao01/model_contorl), a genome-scale metabolic model of Malus domestica. It holds 7 reactions and 19 genes.
The model file names no subsystems; reactions are grouped by the subsystem or pathway that their identifiers have in BiGG, VMH, KEGG or MetaCyc, so a group may be only a fragment of its pathway.

1. L-Phenylalanine:2-oxoglutarate aminotransferase, EC 2.6.1.1, 2.6.1.5, 2.6.1.57
   2-Oxoglutarate + L-Phenylalanine <=> L-Glutamate + Phenylpyruvate  (cytosol_0)
   Genes: MDP0000131249 or MDP0000295806 or MDP0000241771 or MDP0000288948 or MDP0000179224 or MDP0000292164 or MDP0000363904

2. L-Phenylalanine:2-oxoglutarate aminotransferase, EC 2.6.1.1, 2.6.1.5, 2.6.1.57
   2-Oxoglutarate + L-Phenylalanine <=> L-Glutamate + Phenylpyruvate  (stroma_0)
   Genes: MDP0000131249 or MDP0000295806 or MDP0000241771 or MDP0000288948 or MDP0000179224 or MDP0000292164 or MDP0000363904

3. L-Phenylalanine:2-oxoglutarate aminotransferase, EC 2.6.1.1, 2.6.1.5, 2.6.1.57
   2-Oxoglutarate + L-Phenylalanine <=> L-Glutamate + Phenylpyruvate  (mitochondria_0)
   Genes: MDP0000131249 or MDP0000295806 or MDP0000241771 or MDP0000288948 or MDP0000179224 or MDP0000292164 or MDP0000363904

4. L-Phenylalanine:2-oxoglutarate aminotransferase, EC 2.6.1.1, 2.6.1.5, 2.6.1.57
   2-Oxoglutarate + L-Phenylalanine <=> L-Glutamate + Phenylpyruvate  (peroxisome_0)
   Genes: MDP0000131249 or MDP0000295806 or MDP0000241771 or MDP0000288948 or MDP0000179224 or MDP0000292164 or MDP0000363904

5. L phenylalanine ammonia lyase trans cinnamate forming, EC 4.3.1.24, 4.3.1.25, 4.3.1.5
   L-Phenylalanine => NH3 + (E)-Cinnamate  (cytosol_0)
   Genes: MDP0000191304 or MDP0000139075 or MDP0000668828 or MDP0000261492 or MDP0000787168 or MDP0000388769

6. trans-Cinnamate,NADPH:oxygen oxidoreductase (2-hydroxylating), EC 1.14.13.14
   NADPH + O2 + H+ + (E)-Cinnamate => H2O + NADP + trans-2-Hydroxycinnamate  (cytosol_0)
   Genes: unknown gene

7. S-Adenosyl-L-methionine:caffeoyl-CoA 3-O-methyltransferase, EC 2.1.1.104
   S-Adenosyl-L-methionine + Caffeoyl-CoA <=> S-Adenosyl-homocysteine + H+ + Feruloyl-CoA  (cytosol_0)
   Genes: MDP0000239428 or MDP0000909548 or MDP0000226279 or MDP0000901982 or MDP0000601800 or MDP0000882127